# Fatty acid metabolism - Scomber japonicus (chub mackerel) (part 1 of 2)
KEGG pathway sjo01212
Organism: Scomber japonicus (chub mackerel) (Eukaryotes > Animals > Fishes > other Teleostei)
The steps and any description are KEGG's general ones. This genome's genes are matched to them by orthology.
Class: Pathway map

## Fatty acid biosynthesis, elongation (module M00083, complete in this genome)
(1) Acetyl-[acyl-carrier protein] + Malonyl-[acyl-carrier protein] => Acetoacetyl-[acp]. Acetyl-[acyl-carrier protein] + Malonyl-[acyl-carrier protein] <=> Acetoacetyl-[acp] + CO2 + Acyl-carrier protein (R04355, EC 2.3.1.179, 2.3.1.85). Catalysed by fatty acid synthase, animal type: fasn (128381281); 3-oxoacyl-[acyl-carrier-protein] synthase II: oxsm (128374221).
(2) Acetoacetyl-[acp] => (3R)-3-Hydroxybutanoyl-[acyl-carrier protein]. (3R)-3-Hydroxybutanoyl-[acyl-carrier protein] + NADP+ <=> Acetoacetyl-[acp] + NADPH + H+ (R04533, EC 2.3.1.85, 1.1.1.-). Catalysed by fatty acid synthase, animal type: fasn; carbonyl reductase 4 / 3-oxoacyl-[acyl-carrier protein] reductase beta subunit: cbr4 (128361580).
(3) (3R)-3-Hydroxybutanoyl-[acyl-carrier protein] => But-2-enoyl-[acyl-carrier protein]. (3R)-3-Hydroxybutanoyl-[acyl-carrier protein] <=> But-2-enoyl-[acyl-carrier protein] + H2O (R04428, EC 2.3.1.85, 4.2.1.-). Catalysed by fatty acid synthase, animal type: fasn; 3-hydroxyacyl-thioester dehydratase, animal type: rpp14 (128355900).
(4) But-2-enoyl-[acyl-carrier protein] => Butyryl-[acp]. Butyryl-[acp] + NADP+ <=> But-2-enoyl-[acyl-carrier protein] + NADPH + H+ (R04430, EC 2.3.1.85, 1.3.1.-). Catalysed by fatty acid synthase, animal type: fasn; mitochondrial enoyl-[acyl-carrier protein] reductase / trans-2-enoyl-CoA reductase: mecr (128367135).
(5) Butyryl-[acp] + Malonyl-[acyl-carrier protein] => 3-Oxohexanoyl-[acp]. Butyryl-[acp] + Malonyl-[acyl-carrier protein] <=> 3-Oxohexanoyl-[acp] + CO2 + Acyl-carrier protein (R04952, EC 2.3.1.179, 2.3.1.85). Catalysed by fatty acid synthase, animal type: fasn; 3-oxoacyl-[acyl-carrier-protein] synthase II: oxsm.
(6) 3-Oxohexanoyl-[acp] => (3R)-3-Hydroxyhexanoyl-[acyl-carrier protein]. (3R)-3-Hydroxyhexanoyl-[acyl-carrier protein] + NADP+ <=> 3-Oxohexanoyl-[acp] + NADPH + H+ (R04953, EC 2.3.1.85, 1.1.1.-). Catalysed by fatty acid synthase, animal type: fasn; carbonyl reductase 4 / 3-oxoacyl-[acyl-carrier protein] reductase beta subunit: cbr4.
(7) (3R)-3-Hydroxyhexanoyl-[acyl-carrier protein] => trans-Hex-2-enoyl-[acp]. (3R)-3-Hydroxyhexanoyl-[acyl-carrier protein] <=> trans-Hex-2-enoyl-[acp] + H2O (R04954, EC 2.3.1.85, 4.2.1.-). Catalysed by fatty acid synthase, animal type: fasn; 3-hydroxyacyl-thioester dehydratase, animal type: rpp14.
(8) trans-Hex-2-enoyl-[acp] => Hexanoyl-[acp]. Hexanoyl-[acp] + NADP+ <=> trans-Hex-2-enoyl-[acp] + NADPH + H+ (R04956, EC 2.3.1.85, 1.3.1.-). Catalysed by fatty acid synthase, animal type: fasn; mitochondrial enoyl-[acyl-carrier protein] reductase / trans-2-enoyl-CoA reductase: mecr.
(9) Hexanoyl-[acp] + Malonyl-[acyl-carrier protein] => 3-Oxooctanoyl-[acp]. Hexanoyl-[acp] + Malonyl-[acyl-carrier protein] <=> 3-Oxooctanoyl-[acp] + CO2 + Acyl-carrier protein (R04957, EC 2.3.1.179, 2.3.1.85). Catalysed by fatty acid synthase, animal type: fasn; 3-oxoacyl-[acyl-carrier-protein] synthase II: oxsm.
(10) 3-Oxooctanoyl-[acp] => (3R)-3-Hydroxyoctanoyl-[acyl-carrier protein]. (3R)-3-Hydroxyoctanoyl-[acyl-carrier protein] + NADP+ <=> 3-Oxooctanoyl-[acp] + NADPH + H+ (R04536, EC 2.3.1.85, 1.1.1.-). Catalysed by fatty acid synthase, animal type: fasn; carbonyl reductase 4 / 3-oxoacyl-[acyl-carrier protein] reductase beta subunit: cbr4.
(11) (3R)-3-Hydroxyoctanoyl-[acyl-carrier protein] => trans-Oct-2-enoyl-[acp]. (3R)-3-Hydroxyoctanoyl-[acyl-carrier protein] <=> trans-Oct-2-enoyl-[acp] + H2O (R04537, EC 2.3.1.85, 4.2.1.-). Catalysed by fatty acid synthase, animal type: fasn; 3-hydroxyacyl-thioester dehydratase, animal type: rpp14.
(12) trans-Oct-2-enoyl-[acp] => Octanoyl-[acp]. Octanoyl-[acp] + NADP+ <=> trans-Oct-2-enoyl-[acp] + NADPH + H+ (R04959, EC 2.3.1.85, 1.3.1.-). Catalysed by fatty acid synthase, animal type: fasn; mitochondrial enoyl-[acyl-carrier protein] reductase / trans-2-enoyl-CoA reductase: mecr.
(13) Octanoyl-[acp] + Malonyl-[acyl-carrier protein] => 3-Oxodecanoyl-[acp]. Octanoyl-[acp] + Malonyl-[acyl-carrier protein] <=> 3-Oxodecanoyl-[acp] + CO2 + Acyl-carrier protein (R04960, EC 2.3.1.179, 2.3.1.85). Catalysed by fatty acid synthase, animal type: fasn; 3-oxoacyl-[acyl-carrier-protein] synthase II: oxsm.
(14) 3-Oxodecanoyl-[acp] => (3R)-3-Hydroxydecanoyl-[acyl-carrier protein]. (3R)-3-Hydroxydecanoyl-[acyl-carrier protein] + NADP+ <=> 3-Oxodecanoyl-[acp] + NADPH (R04534, EC 2.3.1.85, 1.1.1.-). Catalysed by fatty acid synthase, animal type: fasn; carbonyl reductase 4 / 3-oxoacyl-[acyl-carrier protein] reductase beta subunit: cbr4.
(15) (3R)-3-Hydroxydecanoyl-[acyl-carrier protein] => trans-Dec-2-enoyl-[acp]. (3R)-3-Hydroxydecanoyl-[acyl-carrier protein] <=> trans-Dec-2-enoyl-[acp] + H2O (R04535, EC 2.3.1.85, 4.2.1.-). Catalysed by fatty acid synthase, animal type: fasn; 3-hydroxyacyl-thioester dehydratase, animal type: rpp14.
(16) trans-Dec-2-enoyl-[acp] => Decanoyl-[acp]. Decanoyl-[acp] + NADP+ <=> trans-Dec-2-enoyl-[acp] + NADPH + H+ (R04962, EC 2.3.1.85, 1.3.1.-). Catalysed by fatty acid synthase, animal type: fasn; mitochondrial enoyl-[acyl-carrier protein] reductase / trans-2-enoyl-CoA reductase: mecr.
(17) Decanoyl-[acp] + Malonyl-[acyl-carrier protein] => 3-Oxododecanoyl-[acp]. Decanoyl-[acp] + Malonyl-[acyl-carrier protein] <=> 3-Oxododecanoyl-[acp] + CO2 + Acyl-carrier protein (R04963, EC 2.3.1.179, 2.3.1.85). Catalysed by fatty acid synthase, animal type: fasn; 3-oxoacyl-[acyl-carrier-protein] synthase II: oxsm.
(18) 3-Oxododecanoyl-[acp] => (3R)-3-Hydroxydodecanoyl-[acyl-carrier protein]. (3R)-3-Hydroxydodecanoyl-[acyl-carrier protein] + NADP+ <=> 3-Oxododecanoyl-[acp] + NADPH + H+ (R04964, EC 2.3.1.85, 1.1.1.-). Catalysed by fatty acid synthase, animal type: fasn; carbonyl reductase 4 / 3-oxoacyl-[acyl-carrier protein] reductase beta subunit: cbr4.
(19) (3R)-3-Hydroxydodecanoyl-[acyl-carrier protein] => trans-Dodec-2-enoyl-[acp]. (3R)-3-Hydroxydodecanoyl-[acyl-carrier protein] <=> trans-Dodec-2-enoyl-[acp] + H2O (R04965, EC 2.3.1.85, 4.2.1.-). Catalysed by fatty acid synthase, animal type: fasn; 3-hydroxyacyl-thioester dehydratase, animal type: rpp14.
(20) trans-Dodec-2-enoyl-[acp] => Dodecanoyl-[acyl-carrier protein]. Dodecanoyl-[acyl-carrier protein] + NADP+ <=> trans-Dodec-2-enoyl-[acp] + NADPH + H+ (R04725, EC 2.3.1.85, 1.3.1.-). Catalysed by fatty acid synthase, animal type: fasn; mitochondrial enoyl-[acyl-carrier protein] reductase / trans-2-enoyl-CoA reductase: mecr.
(21) Dodecanoyl-[acyl-carrier protein] + Malonyl-[acyl-carrier protein] => 3-Oxotetradecanoyl-[acp]. Dodecanoyl-[acyl-carrier protein] + Malonyl-[acyl-carrier protein] <=> 3-Oxotetradecanoyl-[acp] + CO2 + Acyl-carrier protein (R04726, EC 2.3.1.179, 2.3.1.85). Catalysed by fatty acid synthase, animal type: fasn; 3-oxoacyl-[acyl-carrier-protein] synthase II: oxsm.
(22) 3-Oxotetradecanoyl-[acp] => (3R)-3-Hydroxytetradecanoyl-[acyl-carrier protein]. (3R)-3-Hydroxytetradecanoyl-[acyl-carrier protein] + NADP+ <=> 3-Oxotetradecanoyl-[acp] + NADPH + H+ (R04566, EC 2.3.1.85, 1.1.1.-). Catalysed by fatty acid synthase, animal type: fasn; carbonyl reductase 4 / 3-oxoacyl-[acyl-carrier protein] reductase beta subunit: cbr4.
(23) (3R)-3-Hydroxytetradecanoyl-[acyl-carrier protein] => trans-Tetradec-2-enoyl-[acp]. (3R)-3-Hydroxytetradecanoyl-[acyl-carrier protein] <=> trans-Tetradec-2-enoyl-[acp] + H2O (R04568, EC 2.3.1.85, 4.2.1.-). Catalysed by fatty acid synthase, animal type: fasn; 3-hydroxyacyl-thioester dehydratase, animal type: rpp14.
(24) trans-Tetradec-2-enoyl-[acp] => Tetradecanoyl-[acp]. Tetradecanoyl-[acp] + NADP+ <=> trans-Tetradec-2-enoyl-[acp] + NADPH + H+ (R04967, EC 2.3.1.85, 1.3.1.-). Catalysed by fatty acid synthase, animal type: fasn; mitochondrial enoyl-[acyl-carrier protein] reductase / trans-2-enoyl-CoA reductase: mecr.
(25) Tetradecanoyl-[acp] + Malonyl-[acyl-carrier protein] => 3-Oxohexadecanoyl-[acp]. Tetradecanoyl-[acp] + Malonyl-[acyl-carrier protein] <=> 3-Oxohexadecanoyl-[acp] + CO2 + Acyl-carrier protein (R04968, EC 2.3.1.179, 2.3.1.85). Catalysed by fatty acid synthase, animal type: fasn; 3-oxoacyl-[acyl-carrier-protein] synthase II: oxsm.
(26) 3-Oxohexadecanoyl-[acp] => (3R)-3-Hydroxypalmitoyl-[acyl-carrier protein]. (3R)-3-Hydroxypalmitoyl-[acyl-carrier protein] + NADP+ <=> 3-Oxohexadecanoyl-[acp] + NADPH + H+ (R04543, EC 2.3.1.85, 1.1.1.-). Catalysed by fatty acid synthase, animal type: fasn; carbonyl reductase 4 / 3-oxoacyl-[acyl-carrier protein] reductase beta subunit: cbr4.
(27) (3R)-3-Hydroxypalmitoyl-[acyl-carrier protein] => trans-Hexadec-2-enoyl-[acp]. (3R)-3-Hydroxypalmitoyl-[acyl-carrier protein] <=> trans-Hexadec-2-enoyl-[acp] + H2O (R04544, EC 2.3.1.85, 4.2.1.-). Catalysed by fatty acid synthase, animal type: fasn; 3-hydroxyacyl-thioester dehydratase, animal type: rpp14.
(28) trans-Hexadec-2-enoyl-[acp] => Hexadecanoyl-[acp]. Hexadecanoyl-[acp] + NADP+ <=> trans-Hexadec-2-enoyl-[acp] + NADPH + H+ (R04970, EC 2.3.1.85, 1.3.1.-). Catalysed by fatty acid synthase, animal type: fasn; mitochondrial enoyl-[acyl-carrier protein] reductase / trans-2-enoyl-CoA reductase: mecr.

## beta-Oxidation (module M00087, complete in this genome)
(1) Palmitoyl-CoA => trans-Hexadec-2-enoyl-CoA. Palmitoyl-CoA + FAD <=> trans-Hexadec-2-enoyl-CoA + FADH2 (R01279, EC 1.3.3.6, 1.3.8.7, 1.3.8.8, 1.3.8.9). Catalysed by acyl-CoA oxidase: acox1 (128368000), acox3 (128384265); acyl-CoA dehydrogenase: acadm (128369272); long-chain-acyl-CoA dehydrogenase: 128354020, 128354333; very long chain acyl-CoA dehydrogenase: acadvl (128383753).
(2) trans-Hexadec-2-enoyl-CoA <=> (S)-3-Hydroxyhexadecanoyl-CoA. (S)-3-Hydroxyhexadecanoyl-CoA <=> trans-Hexadec-2-enoyl-CoA + H2O (R04738, EC 4.2.1.17). Catalysed by enoyl-CoA hydratase: echs1 (128373002); enoyl-CoA hydratase / 3-hydroxyacyl-CoA dehydrogenase / 3,2-trans-enoyl-CoA isomerase: ehhadh (128367872); enoyl-CoA hydratase / long-chain 3-hydroxyacyl-CoA dehydrogenase: hadhab (128375162).
(3) (S)-3-Hydroxyhexadecanoyl-CoA <=> 3-Oxopalmitoyl-CoA. (S)-3-Hydroxyhexadecanoyl-CoA + NAD+ <=> 3-Oxopalmitoyl-CoA + NADH + H+ (R04737, EC 1.1.1.211, 1.1.1.35). Catalysed by 3-hydroxyacyl-CoA dehydrogenase: hadh (128380250); enoyl-CoA hydratase / 3-hydroxyacyl-CoA dehydrogenase / 3,2-trans-enoyl-CoA isomerase: ehhadh; enoyl-CoA hydratase / long-chain 3-hydroxyacyl-CoA dehydrogenase: hadhab.
(4) 3-Oxopalmitoyl-CoA <=> Tetradecanoyl-CoA + Acetyl-CoA. Tetradecanoyl-CoA + Acetyl-CoA <=> CoA + 3-Oxopalmitoyl-CoA (R03991, EC 2.3.1.16). Catalysed by acetyl-CoA acyltransferase 2: acaa2 (128364519); acetyl-CoA acyltransferase: hadhb (128376732); acetyl-CoA acyltransferase 1: acaa1 (128376828).
(5) Tetradecanoyl-CoA => trans-Tetradec-2-enoyl-CoA. Tetradecanoyl-CoA + FAD <=> trans-Tetradec-2-enoyl-CoA + FADH2 (R03990, EC 1.3.3.6, 1.3.8.7, 1.3.8.8, 1.3.8.9). Catalysed by acyl-CoA oxidase: acox1, acox3; acyl-CoA dehydrogenase: acadm; long-chain-acyl-CoA dehydrogenase: 128354020, 128354333; very long chain acyl-CoA dehydrogenase: acadvl.
(6) trans-Tetradec-2-enoyl-CoA <=> (S)-3-Hydroxytetradecanoyl-CoA. (S)-3-Hydroxytetradecanoyl-CoA <=> trans-Tetradec-2-enoyl-CoA + H2O (R04740, EC 4.2.1.17). Catalysed by enoyl-CoA hydratase: echs1; enoyl-CoA hydratase / 3-hydroxyacyl-CoA dehydrogenase / 3,2-trans-enoyl-CoA isomerase: ehhadh; enoyl-CoA hydratase / long-chain 3-hydroxyacyl-CoA dehydrogenase: hadhab.
(7) (S)-3-Hydroxytetradecanoyl-CoA <=> 3-Oxotetradecanoyl-CoA. (S)-3-Hydroxytetradecanoyl-CoA + NAD+ <=> 3-Oxotetradecanoyl-CoA + NADH (R04739, EC 1.1.1.211, 1.1.1.35). Catalysed by 3-hydroxyacyl-CoA dehydrogenase: hadh; enoyl-CoA hydratase / 3-hydroxyacyl-CoA dehydrogenase / 3,2-trans-enoyl-CoA isomerase: ehhadh; enoyl-CoA hydratase / long-chain 3-hydroxyacyl-CoA dehydrogenase: hadhab.
(8) 3-Oxotetradecanoyl-CoA <=> Lauroyl-CoA + Acetyl-CoA. Lauroyl-CoA + Acetyl-CoA <=> CoA + 3-Oxotetradecanoyl-CoA (R03858, EC 2.3.1.16). Catalysed by acetyl-CoA acyltransferase 2: acaa2; acetyl-CoA acyltransferase: hadhb; acetyl-CoA acyltransferase 1: acaa1.
(9) Lauroyl-CoA => 2-trans-Dodecenoyl-CoA. Lauroyl-CoA + FAD <=> 2-trans-Dodecenoyl-CoA + FADH2 (R03857, EC 1.3.3.6, 1.3.8.7, 1.3.8.8). Catalysed by acyl-CoA oxidase: acox1, acox3; acyl-CoA dehydrogenase: acadm; long-chain-acyl-CoA dehydrogenase: 128354020, 128354333.
(10) 2-trans-Dodecenoyl-CoA <=> (S)-3-Hydroxydodecanoyl-CoA. (S)-3-Hydroxydodecanoyl-CoA <=> 2-trans-Dodecenoyl-CoA + H2O (R04170, EC 4.2.1.17). Catalysed by enoyl-CoA hydratase: echs1; enoyl-CoA hydratase / 3-hydroxyacyl-CoA dehydrogenase / 3,2-trans-enoyl-CoA isomerase: ehhadh; enoyl-CoA hydratase / long-chain 3-hydroxyacyl-CoA dehydrogenase: hadhab.
(11) (S)-3-Hydroxydodecanoyl-CoA <=> 3-Oxododecanoyl-CoA. (S)-3-Hydroxydodecanoyl-CoA + NAD+ <=> 3-Oxododecanoyl-CoA + NADH + H+ (R04741, EC 1.1.1.211, 1.1.1.35). Catalysed by 3-hydroxyacyl-CoA dehydrogenase: hadh; enoyl-CoA hydratase / 3-hydroxyacyl-CoA dehydrogenase / 3,2-trans-enoyl-CoA isomerase: ehhadh; enoyl-CoA hydratase / long-chain 3-hydroxyacyl-CoA dehydrogenase: hadhab.
(12) 3-Oxododecanoyl-CoA <=> Decanoyl-CoA + Acetyl-CoA. Decanoyl-CoA + Acetyl-CoA <=> CoA + 3-Oxododecanoyl-CoA (R04742, EC 2.3.1.16). Catalysed by acetyl-CoA acyltransferase 2: acaa2; acetyl-CoA acyltransferase: hadhb; acetyl-CoA acyltransferase 1: acaa1.
(13) Decanoyl-CoA => trans-Dec-2-enoyl-CoA. Decanoyl-CoA + FAD <=> trans-Dec-2-enoyl-CoA + FADH2 (R04754, EC 1.3.3.6, 1.3.8.7, 1.3.8.8). Catalysed by acyl-CoA oxidase: acox1, acox3; acyl-CoA dehydrogenase: acadm; long-chain-acyl-CoA dehydrogenase: 128354020, 128354333.
(14) trans-Dec-2-enoyl-CoA <=> (S)-Hydroxydecanoyl-CoA. (S)-Hydroxydecanoyl-CoA <=> trans-Dec-2-enoyl-CoA + H2O (R04744, EC 4.2.1.17). Catalysed by enoyl-CoA hydratase: echs1; enoyl-CoA hydratase / 3-hydroxyacyl-CoA dehydrogenase / 3,2-trans-enoyl-CoA isomerase: ehhadh; enoyl-CoA hydratase / long-chain 3-hydroxyacyl-CoA dehydrogenase: hadhab.
(15) (S)-Hydroxydecanoyl-CoA <=> 3-Oxodecanoyl-CoA. (S)-Hydroxydecanoyl-CoA + NAD+ <=> 3-Oxodecanoyl-CoA + NADH + H+ (R04743, EC 1.1.1.211, 1.1.1.35). Catalysed by 3-hydroxyacyl-CoA dehydrogenase: hadh; enoyl-CoA hydratase / 3-hydroxyacyl-CoA dehydrogenase / 3,2-trans-enoyl-CoA isomerase: ehhadh; enoyl-CoA hydratase / long-chain 3-hydroxyacyl-CoA dehydrogenase: hadhab.
(16) 3-Oxodecanoyl-CoA <=> Octanoyl-CoA + Acetyl-CoA. Octanoyl-CoA + Acetyl-CoA <=> CoA + 3-Oxodecanoyl-CoA (R03778, EC 2.3.1.16). Catalysed by acetyl-CoA acyltransferase 2: acaa2; acetyl-CoA acyltransferase: hadhb; acetyl-CoA acyltransferase 1: acaa1.
(17) Octanoyl-CoA => trans-Oct-2-enoyl-CoA. Octanoyl-CoA + FAD <=> trans-Oct-2-enoyl-CoA + FADH2 (R03777, EC 1.3.3.6, 1.3.8.7, 1.3.8.8). Catalysed by acyl-CoA oxidase: acox1, acox3; acyl-CoA dehydrogenase: acadm; long-chain-acyl-CoA dehydrogenase: 128354020, 128354333.
(18) trans-Oct-2-enoyl-CoA <=> (S)-3-Hydroxyoctanoyl-CoA. (S)-3-Hydroxyoctanoyl-CoA <=> trans-Oct-2-enoyl-CoA + H2O (R04746, EC 4.2.1.17). Catalysed by enoyl-CoA hydratase: echs1; enoyl-CoA hydratase / 3-hydroxyacyl-CoA dehydrogenase / 3,2-trans-enoyl-CoA isomerase: ehhadh; enoyl-CoA hydratase / long-chain 3-hydroxyacyl-CoA dehydrogenase: hadhab.
(19) (S)-3-Hydroxyoctanoyl-CoA <=> 3-Oxooctanoyl-CoA. (S)-3-Hydroxyoctanoyl-CoA + NAD+ <=> 3-Oxooctanoyl-CoA + NADH + H+ (R04745, EC 1.1.1.211, 1.1.1.35). Catalysed by 3-hydroxyacyl-CoA dehydrogenase: hadh; enoyl-CoA hydratase / 3-hydroxyacyl-CoA dehydrogenase / 3,2-trans-enoyl-CoA isomerase: ehhadh; enoyl-CoA hydratase / long-chain 3-hydroxyacyl-CoA dehydrogenase: hadhab.
(20) 3-Oxooctanoyl-CoA <=> Hexanoyl-CoA + Acetyl-CoA. Hexanoyl-CoA + Acetyl-CoA <=> CoA + 3-Oxooctanoyl-CoA (R04747, EC 2.3.1.16). Catalysed by acetyl-CoA acyltransferase 2: acaa2; acetyl-CoA acyltransferase: hadhb; acetyl-CoA acyltransferase 1: acaa1.
(21) Hexanoyl-CoA => trans-Hex-2-enoyl-CoA. Hexanoyl-CoA + FAD <=> trans-Hex-2-enoyl-CoA + FADH2 (R04751, EC 1.3.3.6, 1.3.8.1, 1.3.8.5, 1.3.8.7, 1.3.8.8). Catalysed by acyl-CoA oxidase: acox1, acox3; butyryl-CoA dehydrogenase: acads (128380142); acyl-CoA dehydrogenase: acadm; long-chain-acyl-CoA dehydrogenase: 128354020, 128354333; short-chain 2-methylacyl-CoA dehydrogenase: acadsb (128381333).
(22) trans-Hex-2-enoyl-CoA <=> (S)-Hydroxyhexanoyl-CoA. (S)-Hydroxyhexanoyl-CoA <=> trans-Hex-2-enoyl-CoA + H2O (R04749, EC 4.2.1.17). Catalysed by enoyl-CoA hydratase: echs1; enoyl-CoA hydratase / 3-hydroxyacyl-CoA dehydrogenase / 3,2-trans-enoyl-CoA isomerase: ehhadh; enoyl-CoA hydratase / long-chain 3-hydroxyacyl-CoA dehydrogenase: hadhab.
